A KEGG organism pathway
Organism: Trueperella bialowiezensis (Prokaryotes > Bacteria > Actinomycetota > Trueperella) (part 2 of 2)
Projected from a reference pathway through KEGG orthologs, so not all of it need apply to this organism.

## Further reactions
  2-Methoxy-6-all-trans-polyprenyl-1,4-benzoquinol <=> 5-Methoxy-2-methyl-3-(all-trans-polyprenyl)benzene-1,4-diol. S-Adenosyl-L-methionine + 2-Methoxy-6-all-trans-polyprenyl-1,4-benzoquinol <=> S-Adenosyl-L-homocysteine + 5-Methoxy-2-methyl-3-(all-trans-polyprenyl)benzene-1,4-diol (R09737, EC 2.1.1.201). Catalysed by demethylmenaquinone methyltransferase / 2-methoxy-6-polyprenyl-1,4-benzoquinol methylase: ubiE.
  D-Fructose 6-phosphate <=> D-Mannose 6-phosphate. D-Mannose 6-phosphate <=> D-Fructose 6-phosphate (R00772, EC 5.3.1.8). Catalysed by mannose-6-phosphate isomerase: manA (NCTC13354_00793).
  D-Mannose 6-phosphate <=> D-Mannose 1-phosphate (R01818, EC 5.4.2.8). Catalysed by phosphomannomutase: NCTC13354_01661.
  D-Mannose 1-phosphate <=> GDP-mannose. GTP + D-Mannose 1-phosphate <=> Diphosphate + GDP-mannose (R00885, EC 2.7.7.13). Catalysed by mannose-1-phosphate guanylyltransferase: manC1 (NCTC13354_01653).
  Indoleglycerol phosphate <=> Indole. Indoleglycerol phosphate <=> Indole + D-Glyceraldehyde 3-phosphate (R02340, EC 4.2.1.20). Catalysed by tryptophan synthase alpha chain: trpA; tryptophan synthase beta chain: trpB.
  L-Methionine <=> S-Adenosyl-L-methionine. Orthophosphate + Diphosphate + S-Adenosyl-L-methionine <=> ATP + L-Methionine + H2O (R00177, EC 2.5.1.6). Catalysed by S-adenosylmethionine synthetase: metK_1 (NCTC13354_00121), metK_2 (NCTC13354_01586).
  L-Arogenate <=> L-Phenylalanine. L-Arogenate <=> L-Phenylalanine + H2O + CO2 (R00691, EC 4.2.1.51). Catalysed by prephenate dehydratase: pheA.
  Acetyl-CoA <=> Malonyl-CoA. ATP + Acetyl-CoA + HCO3- <=> ADP + Orthophosphate + Malonyl-CoA (R00742, EC 6.4.1.2). Catalysed by acetyl-CoA/propionyl-CoA/long-chain acyl-CoA carboxylase, biotin carboxylase, biotin carboxyl carrier protein: accC (NCTC13354_01641).
  cis-beta-D-Glucosyl-2-hydroxycinnamate <=> cis-2-Hydroxycinnamate. cis-beta-D-Glucosyl-2-hydroxycinnamate + H2O <=> cis-2-Hydroxycinnamate + D-Glucose (R04998, EC 3.2.1.21). Catalysed by beta-glucosidase: bglB (NCTC13354_01021), bglX (NCTC13354_01809).
  Malonyl-CoA <=> Dodecanoyl-[acyl-carrier protein]. Malonyl-CoA + Acetyl-CoA <=> Dodecanoyl-[acyl-carrier protein] (R11671). Catalysed by 3-oxoacyl-[acyl-carrier protein] reductase: fabG_2 (NCTC13354_01342).
  L-Aspartate <=> Oxaloacetate. L-Aspartate + 2-Oxoglutarate <=> Oxaloacetate + L-Glutamate (R00355, EC 2.6.1.1). Catalysed by aspartate aminotransferase: NCTC13354_00575.
  Phosphoenolpyruvate + Glycerone <=> Pyruvate + Glycerone phosphate (R01012, EC 2.7.1.121). Catalysed by phosphoenolpyruvate---glycerone phosphotransferase subunit DhaK: dhaK (NCTC13354_01383).
  Pyruvate <=> Phosphoenolpyruvate. ATP + Pyruvate <=> ADP + Phosphoenolpyruvate (R00200, EC 2.7.1.40). Catalysed by pyruvate kinase: pyk (NCTC13354_00065).
  Pyruvate <=> Acetyl-CoA. Pyruvate + CoA + NAD+ <=> Acetyl-CoA + CO2 + NADH + H+ (R00209, EC 1.2.1.104). Catalysed by pyruvate dehydrogenase E1 component: aceE (NCTC13354_00244); dihydrolipoyl dehydrogenase: pdhD; pyruvate dehydrogenase E2 component (dihydrolipoyllysine-residue acetyltransferase): dlaT (NCTC13354_00226).
  Oxaloacetate <=> Phosphoenolpyruvate. GTP + Oxaloacetate <=> GDP + Phosphoenolpyruvate + CO2 (R00431, EC 4.1.1.32). Catalysed by phosphoenolpyruvate carboxykinase (GTP): pckG (NCTC13354_01632).
  Oxaloacetate <=> Phosphoenolpyruvate. ITP + Oxaloacetate <=> IDP + Phosphoenolpyruvate + CO2 (R00726, EC 4.1.1.32). Catalysed by phosphoenolpyruvate carboxykinase (GTP): pckG.
  L-Tyrosine <=> 3-(4-Hydroxyphenyl)pyruvate. L-Tyrosine + 2-Oxoglutarate <=> 3-(4-Hydroxyphenyl)pyruvate + L-Glutamate (R00734, EC 2.6.1.1, 2.6.1.9). Catalysed by aspartate aminotransferase: NCTC13354_00575; histidinol-phosphate aminotransferase: pat, hisC.
  Isopentenyl diphosphate + Geranyl diphosphate <=> 2-cis,6-trans-Farnesyl diphosphate. Geranyl diphosphate + Isopentenyl diphosphate <=> 2-cis,6-trans-Farnesyl diphosphate + Diphosphate (R08528, EC 2.5.1.68). Catalysed by short-chain Z-isoprenyl diphosphate synthase: NCTC13354_00689.
  Dimethylallyl diphosphate <=> tRNA containing 6-isopentenyladenosine. Dimethylallyl diphosphate + tRNA adenine <=> Diphosphate + tRNA containing 6-isopentenyladenosine (R01122, EC 2.5.1.75). Catalysed by tRNA dimethylallyltransferase: miaA (NCTC13354_00313).
  Dimethylallyl diphosphate <=> 1-Hydroxy-2-methyl-2-butenyl 4-diphosphate. Dimethylallyl diphosphate + 2 Oxidized ferredoxin + H2O <=> 1-Hydroxy-2-methyl-2-butenyl 4-diphosphate + 2 Reduced ferredoxin + 2 H+ (R08210, EC 1.17.7.4). Catalysed by 4-hydroxy-3-methylbut-2-en-1-yl diphosphate reductase: ispH.
  2-Oxoglutarate <=> Succinyl-CoA. 2-Oxoglutarate + CoA + NAD+ <=> Succinyl-CoA + CO2 + NADH + H+ (R08549, EC 1.2.1.105). Catalysed by dihydrolipoyl dehydrogenase: pdhD; multifunctional 2-oxoglutarate metabolism enzyme: kgd (NCTC13354_01464).
  L-Glutamate <=> L-Glutamyl 5-phosphate. ATP + L-Glutamate <=> ADP + L-Glutamyl 5-phosphate (R00239, EC 2.7.2.11). Catalysed by glutamate 5-kinase: proB (NCTC13354_01780).
  L-Glutamate <=> N-Acetyl-L-glutamate. Acetyl-CoA + L-Glutamate <=> CoA + N-Acetyl-L-glutamate (R00259, EC 2.3.1.1). Catalysed by amino-acid N-acetyltransferase: argA (NCTC13354_01396); glutamate N-acetyltransferase / amino-acid N-acetyltransferase: argJ (NCTC13354_01870).
  N-Acetyl-L-glutamate <=> N-Acetyl-L-glutamate 5-phosphate. ATP + N-Acetyl-L-glutamate <=> ADP + N-Acetyl-L-glutamate 5-phosphate (R02649, EC 2.7.2.8). Catalysed by acetylglutamate kinase: argB (NCTC13354_01871).
  Uroporphyrinogen I <=> Coproporphyrinogen I. Uroporphyrinogen I <=> Coproporphyrinogen I + 4 CO2 (R04972, EC 4.1.1.37). Catalysed by uroporphyrinogen decarboxylase: hemE.
  Coproporphyrinogen III <=> Coproporphyrin III. Coproporphyrinogen III + 3 Oxygen <=> Coproporphyrin III + 3 Hydrogen peroxide (R04178, EC 1.3.3.15). Catalysed by protoporphyrinogen/coproporphyrinogen III oxidase: hemY.
  3-Phospho-D-glycerate <=> 3-Phospho-D-glyceroyl phosphate. ATP + 3-Phospho-D-glycerate <=> ADP + 3-Phospho-D-glyceroyl phosphate (R01512, EC 2.7.2.3). Catalysed by phosphoglycerate kinase: pgk (NCTC13354_00083).
  3-Phospho-D-glycerate <=> 3-Phosphonooxypyruvate. 3-Phospho-D-glycerate + NAD+ <=> 3-Phosphonooxypyruvate + NADH + H+ (R01513, EC 1.1.1.95). Catalysed by D-3-phosphoglycerate dehydrogenase / 2-oxoglutarate reductase: serA_1 (NCTC13354_00305).
  L-Serine <=> Pyruvate. L-Serine <=> Pyruvate + Ammonia (R00220, EC 4.3.1.17, 4.3.1.19). Catalysed by L-serine dehydratase: tdcG (NCTC13354_00170); threonine dehydratase: ilvA (NCTC13354_01007).
  L-Serine <=> O-Phospho-L-serine. O-Phospho-L-serine + H2O <=> L-Serine + Orthophosphate (R00582, EC 3.1.3.3). Catalysed by phosphoserine phosphatase: serB (NCTC13354_00024).
  O-Phospho-L-serine <=> 3-Phosphonooxypyruvate. O-Phospho-L-serine + 2-Oxoglutarate <=> 3-Phosphonooxypyruvate + L-Glutamate (R04173, EC 2.6.1.52). Catalysed by phosphoserine aminotransferase: serC (NCTC13354_00791).
  L-Cystathionine <=> L-Homocysteine. L-Cystathionine + H2O <=> L-Homocysteine + Ammonia + Pyruvate (R01286, EC 4.4.1.13). Catalysed by cysteine-S-conjugate beta-lyase: mccB (NCTC13354_01630); cysteine-S-conjugate beta-lyase: patB (NCTC13354_01740).
  2-(2'-Methylthio)ethylmalic acid <=> 3-(2'-Methylthio)ethylmalic acid (R08620, EC 4.2.1.170). Catalysed by 3-isopropylmalate/(R)-2-methylmalate dehydratase large subunit: leuC.
  2-Oxo-5-methylthiopentanoic acid <=> Homomethionine. 2-Oxo-5-methylthiopentanoic acid + L-Amino acid <=> Homomethionine + 2-Oxo acid (R08622, EC 2.6.1.-). Catalysed by branched-chain amino acid aminotransferase: ilvE.
  L-Homocysteine <=> L-Methionine. 5-Methyltetrahydropteroyltri-L-glutamate + L-Homocysteine <=> Tetrahydropteroyltri-L-glutamate + L-Methionine (R04405, EC 2.1.1.14). Catalysed by 5-methyltetrahydropteroyltriglutamate--homocysteine methyltransferase: metE (NCTC13354_01504).
  D-Glycerate <=> 2-Phospho-D-glycerate. D-Glycerate + ATP <=> 2-Phospho-D-glycerate + ADP (R08572, EC 2.7.1.165). Catalysed by glycerate 2-kinase: glxK (NCTC13354_01347).
  2-Phospho-D-glycerate <=> Phosphoenolpyruvate. 2-Phospho-D-glycerate <=> Phosphoenolpyruvate + H2O (R00658, EC 4.2.1.11). Catalysed by enolase 1/2/3: eno (NCTC13354_00713).
  2-Phospho-D-glycerate <=> 3-Phospho-D-glycerate (R01518, EC 5.4.2.11). Catalysed by 2,3-bisphosphoglycerate-dependent phosphoglycerate mutase: gpmA (NCTC13354_00841).
  Ammonia <=> L-Glutamine. L-Glutamine + H2O <=> L-Glutamate + Ammonia (R00256, EC 6.3.5.5). Catalysed by carbamoyl-phosphate synthase large subunit: carB.
  L-Proline <=> (S)-1-Pyrroline-5-carboxylate. L-Proline + NAD+ <=> (S)-1-Pyrroline-5-carboxylate + NADH + H+ (R01248, EC 1.5.1.2). Catalysed by pyrroline-5-carboxylate reductase: proC (NCTC13354_00399).
  L-Proline <=> (S)-1-Pyrroline-5-carboxylate. L-Proline + NADP+ <=> (S)-1-Pyrroline-5-carboxylate + NADPH + H+ (R01251, EC 1.5.1.2). Catalysed by pyrroline-5-carboxylate reductase: proC.
  L-Proline <=> (S)-1-Pyrroline-5-carboxylate. L-Proline + Quinone <=> (S)-1-Pyrroline-5-carboxylate + Hydroquinone (R01253, EC 1.5.5.2). Catalysed by RHH-type transcriptional regulator, proline utilization regulon repressor / proline dehydrogenase / delta 1-pyrroline-5-carboxylate dehydrogenase: rocA1 (NCTC13354_00697).
  ATP + Glycerol <=> ADP + sn-Glycerol 3-phosphate (R00847, EC 2.7.1.30). Catalysed by glycerol kinase: glpK (NCTC13354_01389).
  Links sn-Glycerol 3-phosphate and Glycerol. sn-Glycerol 3-phosphate + H2O <=> Glycerol + Orthophosphate (R00841, EC 3.1.3.21). Catalysed by glycerol-1-phosphatase: yutF (NCTC13354_00003).
  Phosphatidate <=> CDP-diacylglycerol. CTP + Phosphatidate <=> Diphosphate + CDP-diacylglycerol (R01799, EC 2.7.7.41). Catalysed by phosphatidate cytidylyltransferase: cdsA (NCTC13354_00361).
  Phosphatidate <=> 1-Acyl-sn-glycerol 3-phosphate. Phosphatidate + CoA <=> 1-Acyl-sn-glycerol 3-phosphate + Acyl-CoA (R02241, EC 2.3.1.51). Catalysed by 1-acyl-sn-glycerol-3-phosphate acyltransferase: aas (NCTC13354_00801).
  1,2-Diacyl-sn-glycerol <=> Phosphatidate. ATP + 1,2-Diacyl-sn-glycerol <=> ADP + Phosphatidate (R02240, EC 2.7.1.107). Catalysed by diacylglycerol kinase (ATP): dagK_1 (NCTC13354_00107), dagK_2 (NCTC13354_00903).
  ADP <=> ATP. ATP + NDP <=> ADP + Nucleoside triphosphate (R00331, EC 2.7.4.6). Catalysed by nucleoside-diphosphate kinase: ndkA (NCTC13354_00392).
  L-Glutamate 5-semialdehyde <=> L-Glutamyl 5-phosphate. L-Glutamate 5-semialdehyde + Orthophosphate + NADP+ <=> L-Glutamyl 5-phosphate + NADPH + H+ (R03313, EC 1.2.1.41). Catalysed by glutamate-5-semialdehyde dehydrogenase: proA (NCTC13354_01783).
  N-Acetyl-L-glutamate 5-semialdehyde <=> N-Acetyl-L-glutamate 5-phosphate. N-Acetyl-L-glutamate 5-semialdehyde + Orthophosphate + NADP+ <=> N-Acetyl-L-glutamate 5-phosphate + NADPH + H+ (R03443, EC 1.2.1.38). Catalysed by N-acetyl-gamma-glutamyl-phosphate reductase: argC (NCTC13354_01869).
  sn-Glycerol 3-phosphate <=> Glycerone phosphate. sn-Glycerol 3-phosphate + FAD <=> Glycerone phosphate + FADH2 (R00848, EC 1.1.5.3). Catalysed by glycerol-3-phosphate dehydrogenase: glpD (NCTC13354_00765), glpA (NCTC13354_01394); glycerol-3-phosphate dehydrogenase subunit B: glpB (NCTC13354_01393); glycerol-3-phosphate dehydrogenase subunit C: glpC (NCTC13354_01392).
  D-Ribulose 5-phosphate <=> D-Xylulose 5-phosphate (R01529, EC 5.1.3.1). Catalysed by ribulose-phosphate 3-epimerase: rpe (NCTC13354_00117).
  2-Polyprenyl-6-methoxy-1,4-benzoquinone <=> 2-Polyprenyl-3-methyl-6-methoxy-1,4-benzoquinone. 2-Polyprenyl-6-methoxy-1,4-benzoquinone + S-Adenosyl-L-methionine <=> 2-Polyprenyl-3-methyl-6-methoxy-1,4-benzoquinone + S-Adenosyl-L-homocysteine (R08774). Catalysed by demethylmenaquinone methyltransferase / 2-methoxy-6-polyprenyl-1,4-benzoquinol methylase: ubiE.
  D-Fructose 6-phosphate <=> D-Fructose 1,6-bisphosphate. ATP + D-Fructose 6-phosphate <=> ADP + D-Fructose 1,6-bisphosphate (R00756, EC 2.7.1.11). Catalysed by 6-phosphofructokinase 1: pfkA (NCTC13354_00460).
  D-Fructose 1,6-bisphosphate <=> Glycerone phosphate + D-Glyceraldehyde 3-phosphate (R01068, EC 4.1.2.13). Catalysed by fructose-bisphosphate aldolase, class II: fba (NCTC13354_01288).
  D-Glyceraldehyde 3-phosphate <=> Glycerone phosphate (R01015, EC 5.3.1.1). Catalysed by triosephosphate isomerase (TIM): tpiA (NCTC13354_00084).
  D-Glyceraldehyde 3-phosphate <=> 3-Phospho-D-glyceroyl phosphate. D-Glyceraldehyde 3-phosphate + Orthophosphate + NAD+ <=> 3-Phospho-D-glyceroyl phosphate + NADH + H+ (R01061, EC 1.2.1.12). Catalysed by glyceraldehyde 3-phosphate dehydrogenase (phosphorylating): gapA (NCTC13354_00082).
  D-Glyceraldehyde 3-phosphate + D-Fructose 6-phosphate <=> D-Erythrose 4-phosphate + D-Xylulose 5-phosphate. D-Fructose 6-phosphate + D-Glyceraldehyde 3-phosphate <=> D-Erythrose 4-phosphate + D-Xylulose 5-phosphate (R01067, EC 2.2.1.1). Catalysed by transketolase: tkt (NCTC13354_00089).
  D-Glyceraldehyde 3-phosphate + Sedoheptulose 7-phosphate <=> D-Xylulose 5-phosphate + D-Ribose 5-phosphate. Sedoheptulose 7-phosphate + D-Glyceraldehyde 3-phosphate <=> D-Ribose 5-phosphate + D-Xylulose 5-phosphate (R01641, EC 2.2.1.1). Catalysed by transketolase: tkt.
  D-Ribose 5-phosphate <=> 5-Phospho-alpha-D-ribose 1-diphosphate. ATP + D-Ribose 5-phosphate <=> AMP + 5-Phospho-alpha-D-ribose 1-diphosphate (R01049, EC 2.7.6.1). Catalysed by ribose-phosphate pyrophosphokinase: prs (NCTC13354_00724).
  D-Ribose 5-phosphate <=> D-Ribulose 5-phosphate (R01056, EC 5.3.1.6). Catalysed by ribose 5-phosphate isomerase B: rpiB (NCTC13354_00421).
  D-Glyceraldehyde 3-phosphate + Sedoheptulose 7-phosphate <=> D-Erythrose 4-phosphate + D-Fructose 6-phosphate. Sedoheptulose 7-phosphate + D-Glyceraldehyde 3-phosphate <=> D-Erythrose 4-phosphate + D-Fructose 6-phosphate (R08575, EC 2.2.1.2). Catalysed by transaldolase: tal (NCTC13354_00088).
  D-Fructose 6-phosphate <=> D-Fructose 1,6-bisphosphate. Diphosphate + D-Fructose 6-phosphate <=> Orthophosphate + D-Fructose 1,6-bisphosphate (R00764, EC 2.7.1.90). Catalysed by diphosphate-dependent phosphofructokinase: pfp (NCTC13354_00210).
  L-2-Aminoadipate <=> 2-Oxoadipate. L-2-Aminoadipate + 2-Oxoglutarate <=> 2-Oxoadipate + L-Glutamate (R01939, EC 2.6.1.39). Catalysed by 2-aminoadipate transaminase: lysN.
  2-Oxoadipate <=> Glutaryl-CoA. 2-Oxoadipate + CoA + NAD+ <=> Glutaryl-CoA + CO2 + NADH + H+ (R01933, EC 1.2.1.-). Catalysed by dihydrolipoyl dehydrogenase: pdhD.
  Indole <=> L-Tryptophan. L-Serine + Indole <=> L-Tryptophan + H2O (R00674, EC 4.2.1.20). Catalysed by tryptophan synthase alpha chain: trpA; tryptophan synthase beta chain: trpB.
  meso-2,6-Diaminoheptanedioate <=> L-2-Amino-6-oxoheptanedioate. meso-2,6-Diaminoheptanedioate + NADP+ + H2O <=> L-2-Amino-6-oxoheptanedioate + Ammonia + NADPH + H+ (R02755, EC 1.4.1.16). Catalysed by diaminopimelate dehydrogenase: ddh (NCTC13354_00986).
  Propanoyl-CoA <=> (S)-Methylmalonyl-CoA. ATP + Propanoyl-CoA + HCO3- <=> ADP + Orthophosphate + (S)-Methylmalonyl-CoA (R01859, EC 6.4.1.3). Catalysed by propionyl-CoA carboxylase beta subunit: accD5 (NCTC13354_01642); acetyl-CoA/propionyl-CoA/long-chain acyl-CoA carboxylase, biotin carboxylase, biotin carboxyl carrier protein: accC.
  Prephenate <=> 3-(4-Hydroxyphenyl)pyruvate. Prephenate + NAD+ <=> 3-(4-Hydroxyphenyl)pyruvate + CO2 + NADH + H+ (R01728, EC 1.3.1.12). Catalysed by prephenate dehydrogenase: cmk (NCTC13354_00095).
  Isocitrate <=> Oxalosuccinate. Isocitrate + NADP+ <=> Oxalosuccinate + NADPH + H+ (R01899, EC 1.1.1.42). Catalysed by isocitrate dehydrogenase: icd (NCTC13354_00659).
  Oxalosuccinate <=> 2-Oxoglutarate. Oxalosuccinate <=> 2-Oxoglutarate + CO2 (R00268, EC 1.1.1.42). Catalysed by isocitrate dehydrogenase: icd.
  (S)-Malate <=> Fumarate. (S)-Malate <=> Fumarate + H2O (R01082, EC 4.2.1.2). Catalysed by fumarate hydratase, class II: fumC (NCTC13354_00479).
  D-Glucose 1-phosphate <=> alpha-D-Glucose 6-phosphate (R00959, EC 5.4.2.2). Catalysed by phosphoglucomutase: pgm (NCTC13354_01165).
  alpha-D-Glucose 6-phosphate <=> beta-D-Glucose 6-phosphate (R02739, EC 5.3.1.9). Catalysed by glucose-6-phosphate isomerase: pgi (NCTC13354_00459).
  beta-D-Glucose 6-phosphate <=> D-Glucono-1,5-lactone 6-phosphate. beta-D-Glucose 6-phosphate + NADP+ <=> D-Glucono-1,5-lactone 6-phosphate + NADPH + H+ (R02736, EC 1.1.1.363, 1.1.1.49). Catalysed by glucose-6-phosphate 1-dehydrogenase: zwf (NCTC13354_00087).
  6-Phospho-D-gluconate <=> D-Ribulose 5-phosphate. 6-Phospho-D-gluconate + NADP+ <=> D-Ribulose 5-phosphate + CO2 + NADPH + H+ (R01528, EC 1.1.1.44). Catalysed by 6-phosphogluconate dehydrogenase: yqjI (NCTC13354_01160).
  6-Phospho-D-gluconate <=> D-Ribulose 5-phosphate. 6-Phospho-D-gluconate + NAD+ <=> D-Ribulose 5-phosphate + CO2 + NADH + H+ (R10221, EC 1.1.1.343). Catalysed by 6-phosphogluconate dehydrogenase: yqjI.
  beta-D-Glucose 6-phosphate <=> D-Glucono-1,5-lactone 6-phosphate. beta-D-Glucose 6-phosphate + NAD+ <=> D-Glucono-1,5-lactone 6-phosphate + NADH + H+ (R10907, EC 1.1.1.363). Catalysed by glucose-6-phosphate 1-dehydrogenase: zwf.
  alpha-D-Glucose 6-phosphate <=> beta-D-Fructose 6-phosphate (R02740, EC 5.3.1.9). Catalysed by glucose-6-phosphate isomerase: pgi.
  alpha-D-Glucose 6-phosphate <=> D-Fructose 6-phosphate (R13199, EC 5.3.1.9). Catalysed by glucose-6-phosphate isomerase: pgi.
  D-Glucose 1-phosphate <=> D-Glucose 6-phosphate (R08639, EC 5.4.2.2). Catalysed by phosphoglucomutase: pgm.
  D-Glucose 6-phosphate <=> D-Glucose. ATP + D-Glucose <=> ADP + D-Glucose 6-phosphate (R00299, EC 2.7.1.2). Catalysed by glucokinase: glkA_1 (NCTC13354_01260), glkA_2 (NCTC13354_01455).
  D-Glucose 6-phosphate <=> D-Fructose 6-phosphate (R00771, EC 5.3.1.9). Catalysed by glucose-6-phosphate isomerase: pgi.
  1D-myo-Inositol 3-phosphate <=> myo-Inositol. 1D-myo-Inositol 3-phosphate + H2O <=> myo-Inositol + Orthophosphate (R01187, EC 3.1.3.25). Catalysed by myo-inositol-1(or 4)-monophosphatase: suhB_1 (NCTC13354_00602), suhB_2 (NCTC13354_01217).
  Starch <=> D-Glucose 1-phosphate. Starch + Orthophosphate <=> Amylose + D-Glucose 1-phosphate (R02111, EC 2.4.1.1). Catalysed by glycogen phosphorylase: malP (NCTC13354_01510); 4-alpha-glucanotransferase: malQ (NCTC13354_00431).
  Starch <=> Maltose + Dextrin. Starch <=> Dextrin + Maltose (R02112, EC 3.2.1.1). Catalysed by maltose alpha-D-glucosyltransferase / alpha-amylase: treS (NCTC13354_01508).
  Maltodextrin <=> Maltose. Maltodextrin + H2O <=> Maltose (R11262, EC 3.2.1.1). Catalysed by maltose alpha-D-glucosyltransferase / alpha-amylase: treS.
  L-Homoserine <=> O-Succinyl-L-homoserine. Succinyl-CoA + L-Homoserine <=> CoA + O-Succinyl-L-homoserine (R01777, EC 2.3.1.46). Catalysed by homoserine O-acetyltransferase/O-succinyltransferase: metX (NCTC13354_01366).
  Succinate <=> Succinyl-CoA. ATP + Succinate + CoA <=> ADP + Orthophosphate + Succinyl-CoA (R00405, EC 6.2.1.5). Catalysed by succinyl-CoA synthetase alpha subunit: sucD (NCTC13354_00466); succinyl-CoA synthetase beta subunit: sucC (NCTC13354_00467).
  Succinate <=> Fumarate. Quinone + Succinate <=> Hydroquinone + Fumarate (R02164, EC 1.3.5.1). Catalysed by succinate dehydrogenase flavoprotein subunit: frdA_1 (NCTC13354_00494), frdA_2 (NCTC13354_01535); succinate dehydrogenase iron-sulfur subunit: frdB_1 (NCTC13354_00493), frdB_2 (NCTC13354_01536); succinate dehydrogenase cytochrome b subunit: NCTC13354_00495, NCTC13354_01534.
  L-Threonine <=> 2-Oxobutanoate. L-Threonine <=> 2-Oxobutanoate + Ammonia (R00996, EC 4.3.1.19). Catalysed by threonine dehydratase: ilvA.
  Fe-coproporphyrin III <=> Coproporphyrin III. Fe-coproporphyrin III + 2 H+ <=> Coproporphyrin III + Fe2+ (R11329, EC 4.99.1.9). Catalysed by protoporphyrin/coproporphyrin ferrochelatase: hemH_1, hemH_2.
  Aminofructose 6-phosphate <=> Iminoerythrose 4-phosphate. Aminofructose 6-phosphate + D-Ribose 5-phosphate <=> Iminoerythrose 4-phosphate + Sedoheptulose 7-phosphate (R06590, EC 2.2.1.1). Catalysed by transketolase: tkt.
  AMP <=> ADP. ATP + AMP <=> 2 ADP (R00127, EC 2.7.4.3). Catalysed by adenylate kinase: adk (NCTC13354_00523).
  IMP <=> 1-(5'-Phosphoribosyl)-5-formamido-4-imidazolecarboxamide. IMP + H2O <=> 1-(5'-Phosphoribosyl)-5-formamido-4-imidazolecarboxamide (R01127, EC 3.5.4.10). Catalysed by phosphoribosylaminoimidazolecarboxamide formyltransferase / IMP cyclohydrolase: purH (NCTC13354_00462).
  IMP <=> Xanthosine 5'-phosphate. IMP + NAD+ + H2O <=> Xanthosine 5'-phosphate + NADH + H+ (R01130, EC 1.1.1.205). Catalysed by IMP dehydrogenase: NCTC13354_00480, guaB (NCTC13354_00488).
  Xanthosine 5'-phosphate <=> Xanthine. Xanthosine 5'-phosphate + Diphosphate <=> Xanthine + 5-Phospho-alpha-D-ribose 1-diphosphate (R02142, EC 2.4.2.8). Catalysed by hypoxanthine phosphoribosyltransferase: hpt (NCTC13354_01373).
  Xanthosine 5'-phosphate <=> Xanthosine. Xanthosine 5'-phosphate + H2O <=> Xanthosine + Orthophosphate (R02719, EC 3.1.3.5). Catalysed by 5'-nucleotidase: nagD_2 (NCTC13354_01692).
  Xanthosine <=> Xanthine. Xanthosine + Orthophosphate <=> Xanthine + alpha-D-Ribose 1-phosphate (R02297, EC 2.4.2.1). Catalysed by purine-nucleoside phosphorylase: deoD (NCTC13354_01813).
  (S)-Lactate <=> Pyruvate. (S)-Lactate + NAD+ <=> Pyruvate + NADH + H+ (R00703, EC 1.1.1.27). Catalysed by L-lactate dehydrogenase: ldh2 (NCTC13354_00784).
  Ethanol <=> Acetaldehyde. Ethanol + NAD+ <=> Acetaldehyde + NADH + H+ (R00754, EC 1.1.1.1). Catalysed by alcohol dehydrogenase, propanol-preferring: adh (NCTC13354_01639).
  L-Leucine <=> 4-Methyl-2-oxopentanoate. L-Leucine + 2-Oxoglutarate <=> 4-Methyl-2-oxopentanoate + L-Glutamate (R01090, EC 2.6.1.42). Catalysed by branched-chain amino acid aminotransferase: ilvE.
  alpha-D-Glucose <=> beta-D-Glucose (R01602, EC 5.1.3.3). Catalysed by aldose 1-epimerase: NCTC13354_01820.
  beta-D-Glucose <=> beta-D-Glucose 6-phosphate. ATP + beta-D-Glucose <=> ADP + beta-D-Glucose 6-phosphate (R01600, EC 2.7.1.2). Catalysed by glucokinase: glkA_1, glkA_2.
  beta-D-Glucose <=> beta-D-Glucose 6-phosphate. Polyphosphate + beta-D-Glucose <=> Polyphosphate + beta-D-Glucose 6-phosphate (R02187, EC 2.7.1.63). Catalysed by polyphosphate glucokinase: ppgK_1 (NCTC13354_00233), ppgK_2 (NCTC13354_00510).
  Apo-[acyl-carrier protein] <=> Acyl-carrier protein. CoA + Apo-[acyl-carrier protein] <=> Adenosine 3',5'-bisphosphate + Acyl-carrier protein (R01625, EC 2.7.8.7). Catalysed by holo-[acyl-carrier protein] synthase: acpS (NCTC13354_01645).
  alpha-D-Glucose <=> alpha-D-Glucose 6-phosphate. ATP + alpha-D-Glucose <=> ADP + alpha-D-Glucose 6-phosphate (R01786, EC 2.7.1.2). Catalysed by glucokinase: glkA_1, glkA_2.
  alpha-D-Glucose <=> alpha-D-Glucose 6-phosphate. Polyphosphate + alpha-D-Glucose <=> Polyphosphate + alpha-D-Glucose 6-phosphate (R02189, EC 2.7.1.63). Catalysed by polyphosphate glucokinase: ppgK_1, ppgK_2.
  N-Acetylornithine <=> N-Acetyl-L-glutamate 5-semialdehyde. N-Acetylornithine + 2-Oxoglutarate <=> N-Acetyl-L-glutamate 5-semialdehyde + L-Glutamate (R02283, EC 2.6.1.11). Catalysed by acetylornithine/N-succinyldiaminopimelate aminotransferase: argD (NCTC13354_01872).
  Bilirubin beta-diglucuronide <=> D-Urobilinogen. Bilirubin beta-diglucuronide + 2 H2O + 3 Reduced acceptor <=> D-Urobilinogen + 2 D-Glucuronate + 3 Acceptor (R04979, EC 3.2.1.31). Catalysed by beta-glucuronidase: uidA (NCTC13354_00410).
  Prunasin <=> Mandelonitrile. Prunasin + H2O <=> Mandelonitrile + D-Glucose (R02558, EC 3.2.1.21). Catalysed by beta-glucosidase: bglB, bglX.
  Prunasin <=> Amygdalin. Prunasin + D-Glucose <=> Amygdalin + H2O (R02985, EC 3.2.1.21). Catalysed by beta-glucosidase: bglB, bglX.
  1-(5'-Phosphoribosyl)-5-amino-4-(N-succinocarboxamide)-imidazole <=> 1-(5'-Phosphoribosyl)-5-amino-4-imidazolecarboxamide. 1-(5'-Phosphoribosyl)-5-amino-4-(N-succinocarboxamide)-imidazole <=> Fumarate + 1-(5'-Phosphoribosyl)-5-amino-4-imidazolecarboxamide (R04559, EC 4.3.2.2). Catalysed by adenylosuccinate lyase: purB (NCTC13354_01178).
  1-(5'-Phosphoribosyl)-5-amino-4-imidazolecarboxamide <=> 1-(5'-Phosphoribosyl)-5-formamido-4-imidazolecarboxamide. 10-Formyltetrahydrofolate + 1-(5'-Phosphoribosyl)-5-amino-4-imidazolecarboxamide <=> Tetrahydrofolate + 1-(5'-Phosphoribosyl)-5-formamido-4-imidazolecarboxamide (R04560, EC 2.1.2.3). Catalysed by phosphoribosylaminoimidazolecarboxamide formyltransferase / IMP cyclohydrolase: purH.
  2-Octaprenyl-6-methoxy-1,4-benzoquinone <=> 2-Octaprenyl-3-methyl-6-methoxy-1,4-benzoquinone. 2-Octaprenyl-6-methoxy-1,4-benzoquinone + S-Adenosyl-L-methionine <=> 2-Octaprenyl-3-methyl-6-methoxy-1,4-benzoquinone + S-Adenosyl-L-homocysteine (R04990). Catalysed by demethylmenaquinone methyltransferase / 2-methoxy-6-polyprenyl-1,4-benzoquinol methylase: ubiE.
  Very-long-chain acyl-CoA <=> Very-long-chain alpha-carboxyacyl-CoA. ATP + Very-long-chain acyl-CoA + HCO3- <=> ADP + Orthophosphate + Very-long-chain alpha-carboxyacyl-CoA (R13256, EC 6.4.1.-). Catalysed by acetyl-CoA/propionyl-CoA/long-chain acyl-CoA carboxylase, biotin carboxylase, biotin carboxyl carrier protein: accC.
  UDP-glucose <=> D-Glucose 1-phosphate. UTP + D-Glucose 1-phosphate <=> Diphosphate + UDP-glucose (R00289, EC 2.7.7.9). Catalysed by UTP--glucose-1-phosphate uridylyltransferase: NCTC13354_01738.
  D-Fructose <=> D-Fructose 6-phosphate. ATP + D-Fructose <=> ADP + D-Fructose 6-phosphate (R00760, EC 2.7.1.4). Catalysed by fructokinase: rbsK (NCTC13354_00688).
  Sucrose <=> D-Fructose. Sucrose + H2O <=> D-Fructose + D-Glucose (R00801, EC 3.2.1.20). Catalysed by alpha-glucosidase: malL (NCTC13354_01499).
  Enzyme N6-(dihydrolipoyl)lysine + NAD+ <=> Enzyme N6-(lipoyl)lysine + NADH + H+ (R07618, EC 1.8.1.4). Catalysed by dihydrolipoyl dehydrogenase: pdhD.

## Other genes on the map
  ppdK (NCTC13354_01359): Pyruvate, phosphate dikinase [K01006; EC 2.7.9.1]

This pathway is Biosynthesis of secondary metabolites - Trueperella bialowiezensis.
KEGG pathway tbw01110

## Modules complete in this genome
  Valine/isoleucine biosynthesis, pyruvate => valine / 2-oxobutanoate => isoleucine (M00019)
  Cysteine biosynthesis, serine => cysteine (M00021)
  Threonine biosynthesis, aspartate => homoserine => threonine (M00018)
  Leucine biosynthesis, 2-oxoisovalerate => 2-oxoisocaproate (M00432)
  dTDP-L-Rha biosynthesis, Glc-1P => dTDP-L-Rha (M00793)

## Related pathways
  Glycolysis / Gluconeogenesis; Citrate cycle (TCA cycle); Pentose phosphate pathway; Mycolic acid biosynthesis; Ubiquinone and other terpenoid-quinone biosynthesis; Arginine biosynthesis; Purine metabolism; Alanine, aspartate and glutamate metabolism; Glycine, serine and threonine metabolism; Monobactam biosynthesis; Cysteine and methionine metabolism; Valine, leucine and isoleucine degradation; Valine, leucine and isoleucine biosynthesis; Lysine biosynthesis; Carbapenem biosynthesis; Histidine metabolism; Tryptophan metabolism; Phenylalanine, tyrosine and tryptophan biosynthesis; Novobiocin biosynthesis; Phosphonate and phosphinate metabolism; Cyanoamino acid metabolism; Starch and sucrose metabolism; Streptomycin biosynthesis; Polyketide sugar unit biosynthesis; Acarbose and validamycin biosynthesis; Glycerophospholipid metabolism; Glyoxylate and dicarboxylate metabolism; Butanoate metabolism; Riboflavin metabolism; Pantothenate and CoA biosynthesis; Porphyrin metabolism; Terpenoid backbone biosynthesis; Biosynthesis of various plant secondary metabolites
